# Microbial metabolism in diverse environments - Methylococcus sp. EFPC2
KEGG pathway meef01120
Organism: Methylococcus sp. EFPC2 (Prokaryotes > Bacteria > other Gammaproteobacteria > Methylococcus)
The steps and any description are KEGG's general ones. This genome's genes are matched to them by orthology.
Only part of this genome's gene assignments is listed here.
Class: Pathway map

Pentose phosphate pathway, oxidative phase, glucose-6P => ribulose-5P (module M00006, complete in this genome)
1. beta-D-Glucose 6-phosphate <=> D-Glucono-1,5-lactone 6-phosphate. beta-D-Glucose 6-phosphate + NADP+ <=> D-Glucono-1,5-lactone 6-phosphate + NADPH + H+ (R02736, EC 1.1.1.363, 1.1.1.49). Catalysed by glucose-6-phosphate 1-dehydrogenase: zwf (JWZ97_01925), JWZ97_09575. Alternatively: beta-D-Glucose 6-phosphate + NAD+ <=> D-Glucono-1,5-lactone 6-phosphate + NADH + H+ (R10907, EC 1.1.1.363). Catalysed by glucose-6-phosphate 1-dehydrogenase: zwf, JWZ97_09575.
2. D-Glucono-1,5-lactone 6-phosphate <=> 6-Phospho-D-gluconate. D-Glucono-1,5-lactone 6-phosphate + H2O <=> 6-Phospho-D-gluconate (R02035, EC 3.1.1.31). Catalysed by 6-phosphogluconolactonase: pgl (JWZ97_15410).
3. 6-Phospho-D-gluconate <=> D-Ribulose 5-phosphate. 6-Phospho-D-gluconate + NADP+ <=> D-Ribulose 5-phosphate + CO2 + NADPH + H+ (R01528, EC 1.1.1.44). Catalysed by 6-phosphogluconate dehydrogenase: gndA (JWZ97_03840), gnd (JWZ97_07155). Alternatively: 6-Phospho-D-gluconate + NAD+ <=> D-Ribulose 5-phosphate + CO2 + NADH + H+ (R10221, EC 1.1.1.343). Catalysed by 6-phosphogluconate dehydrogenase: gndA, gnd.

Pentose phosphate pathway, non-oxidative phase, fructose-6P => ribose-5P (module M00007, complete in this genome)
1. D-Fructose 6-phosphate + D-Glyceraldehyde 3-phosphate <=> D-Erythrose 4-phosphate + D-Xylulose 5-phosphate (R01067, EC 2.2.1.1). Catalysed by transketolase: tkt (JWZ97_15635).
2. D-Erythrose 4-phosphate + D-Fructose 6-phosphate <=> Sedoheptulose 7-phosphate + D-Glyceraldehyde 3-phosphate. Reaction R08575.
3. Sedoheptulose 7-phosphate + D-Glyceraldehyde 3-phosphate <=> D-Ribose 5-phosphate + D-Xylulose 5-phosphate (R01641, EC 2.2.1.1). Catalysed by transketolase: tkt.
4. D-Xylulose 5-phosphate <=> D-Ribulose 5-phosphate. D-Ribulose 5-phosphate <=> D-Xylulose 5-phosphate (R01529, EC 5.1.3.1). Catalysed by ribulose-phosphate 3-epimerase: rpe (JWZ97_14310).
5. D-Ribulose 5-phosphate <=> D-Ribose 5-phosphate. D-Ribose 5-phosphate <=> D-Ribulose 5-phosphate (R01056, EC 5.3.1.6). Catalysed by ribose 5-phosphate isomerase A: rpiA (JWZ97_15710); ribose 5-phosphate isomerase B: rpiB (JWZ97_13705).

Pentose phosphate pathway, archaea, fructose-6P => ribose-5P (module M00580, complete in this genome)
1. D-Fructose 6-phosphate <=> D-arabino-Hex-3-ulose 6-phosphate. D-arabino-Hex-3-ulose 6-phosphate <=> D-Fructose 6-phosphate (R05339, EC 5.3.1.27). Catalysed by 6-phospho-3-hexuloisomerase: hxlB (JWZ97_14295).
2. D-arabino-Hex-3-ulose 6-phosphate <=> D-Ribulose 5-phosphate. D-Ribulose 5-phosphate + Formaldehyde <=> D-arabino-Hex-3-ulose 6-phosphate (R05338, EC 4.1.2.43). Catalysed by 3-hexulose-6-phosphate synthase: hxlA (JWZ97_14300).
3. D-Ribulose 5-phosphate <=> D-Ribose 5-phosphate. Reaction R01056 (rpiA, rpiB), as in step 5 of module M00007.

Assimilatory nitrate reduction, nitrate => ammonia (module M00531, complete in this genome)
1. Nitrate <=> Nitrite. Reaction R00791 or R00794 or R00796 or R00798.
2. Nitrite <=> Ammonia. Ammonia + 3 NAD+ + 2 H2O <=> Nitrite + 3 NADH + 3 H+ (R00787, EC 1.7.1.4). Catalysed by nitrite reductase [NAD(P)H] small subunit: nirD (JWZ97_02090); nitrite reductase [NAD(P)H] large subunit: JWZ97_02095. Alternatively: Ammonia + 3 NADP+ + 2 H2O <=> Nitrite + 3 NADPH + 3 H+ (R00789, EC 1.7.1.4). Catalysed by nitrite reductase [NAD(P)H] small subunit: nirD; nitrite reductase [NAD(P)H] large subunit: JWZ97_02095.

Methane oxidation, methanotroph, methane => formaldehyde (module M00174, complete in this genome)
1. Methane <=> Methanol. Methane + Hydroquinone + Oxygen <=> Methanol + Quinone + H2O (R09518, EC 1.14.18.3). Catalysed by methane monooxygenase subunit A: JWZ97_03605, JWZ97_16380; methane/ammonia monooxygenase subunit B: JWZ97_03610, JWZ97_16385; methane/ammonia monooxygenase subunit C: JWZ97_03600, JWZ97_06950, JWZ97_16375.
2. Methanol <=> Formaldehyde. Methanol + 2 Ferricytochrome cL <=> Formaldehyde + 2 Ferrocytochrome cL + 2 H+ (R01146, EC 1.1.2.10, 1.1.2.7). Catalysed by methanol dehydrogenase (cytochrome c) subunit 1: JWZ97_00520; methanol dehydrogenase (cytochrome c) subunit 2: JWZ97_00535; lanthanide-dependent methanol dehydrogenase: JWZ97_07535.

Pentose phosphate pathway (Pentose phosphate cycle) (module M00004, partly present)
1. beta-D-Glucose 6-phosphate <=> D-Glucono-1,5-lactone 6-phosphate. Reaction R02736 (zwf, JWZ97_09575), as in step 1 of module M00006. Alternatively: Reaction R10907 (zwf, JWZ97_09575), as in step 1 of module M00006.
2. D-Glucono-1,5-lactone 6-phosphate <=> 6-Phospho-D-gluconate. Reaction R02035 (pgl), as in step 2 of module M00006.
3. 6-Phospho-D-gluconate <=> D-Ribulose 5-phosphate. Reaction R01528 (gndA, gnd), as in step 3 of module M00006. Alternatively: Reaction R10221 (gndA, gnd), as in step 3 of module M00006.
4. D-Ribulose 5-phosphate <=> D-Xylulose 5-phosphate. Reaction R01529 (rpe), as in step 4 of module M00007.
5. From the product of step 3: D-Ribulose 5-phosphate <=> D-Ribose 5-phosphate. Reaction R01056 (rpiA, rpiB), as in step 5 of module M00007.
6. D-Ribose 5-phosphate + D-Xylulose 5-phosphate <=> Sedoheptulose 7-phosphate + D-Glyceraldehyde 3-phosphate. Reaction R01641 (tkt), as in step 3 of module M00007.
7. Sedoheptulose 7-phosphate + D-Glyceraldehyde 3-phosphate <=> D-Erythrose 4-phosphate + D-Fructose 6-phosphate. Reaction R08575.
8. D-Erythrose 4-phosphate + D-Xylulose 5-phosphate <=> D-Fructose 6-phosphate + D-Glyceraldehyde 3-phosphate. Reaction R01067 (tkt), as in step 1 of module M00007.
9. D-Fructose 6-phosphate <=> alpha-D-Glucose 6-phosphate. alpha-D-Glucose 6-phosphate <=> D-Fructose 6-phosphate (R13199, EC 5.3.1.9). Catalysed by glucose-6-phosphate isomerase: pgi (JWZ97_15415).
10. alpha-D-Glucose 6-phosphate <=> beta-D-Glucose 6-phosphate (R02739, EC 5.3.1.9). Catalysed by glucose-6-phosphate isomerase: pgi.

Formaldehyde assimilation, serine pathway (module M00346, partly present)
1. Glycine <=> L-Serine. 5,10-Methylenetetrahydrofolate + Glycine + H2O <=> Tetrahydrofolate + L-Serine (R00945, EC 2.1.2.1). Catalysed by glycine hydroxymethyltransferase: JWZ97_02270.
2. L-Serine <=> Hydroxypyruvate. L-Serine + Glyoxylate <=> Hydroxypyruvate + Glycine (R00588, EC 2.6.1.45). Catalysed by alanine-glyoxylate transaminase / serine-glyoxylate transaminase / serine-pyruvate transaminase: JWZ97_01305.
3. Hydroxypyruvate <=> D-Glycerate. Reaction R01388.
4. D-Glycerate <=> 2-Phospho-D-glycerate. Reaction R08572.
5. 2-Phospho-D-glycerate <=> Phosphoenolpyruvate. 2-Phospho-D-glycerate <=> Phosphoenolpyruvate + H2O (R00658, EC 4.2.1.11). Catalysed by enolase 1/2/3: eno (JWZ97_11545).
6. Phosphoenolpyruvate <=> Oxaloacetate. Orthophosphate + Oxaloacetate <=> H2O + Phosphoenolpyruvate + CO2 (R00345, EC 4.1.1.31). Catalysed by phosphoenolpyruvate carboxylase: ppc (JWZ97_03325).
7. Oxaloacetate <=> (S)-Malate. Reaction R00342.
8. (S)-Malate <=> L-Malyl-CoA. ATP + (S)-Malate + CoA <=> ADP + Orthophosphate + L-Malyl-CoA (R01256, EC 6.2.1.9). Catalysed by malate-CoA ligase subunit alpha: sucD (JWZ97_01890); malate-CoA ligase subunit beta: sucC (JWZ97_01885).
9. L-Malyl-CoA <=> Glyoxylate. L-Malyl-CoA <=> Acetyl-CoA + Glyoxylate (R00473, EC 4.1.3.24). Catalysed by malyl-CoA/(S)-citramalyl-CoA lyase: JWZ97_01880.
10. Glyoxylate <=> Glycine. Reaction R00588 (JWZ97_01305), as in step 2 of module M00346.

Further reactions
  Acetyl-CoA <=> Malonyl-CoA. ATP + Acetyl-CoA + HCO3- <=> ADP + Orthophosphate + Malonyl-CoA (R00742, EC 6.4.1.2). Catalysed by acetyl-CoA carboxylase, biotin carboxylase subunit: accC (JWZ97_16015).
  Succinate <=> Fumarate. Quinone + Succinate <=> Hydroquinone + Fumarate (R02164, EC 1.3.5.1). Catalysed by succinate dehydrogenase cytochrome b subunit: sdhC (JWZ97_09910); succinate dehydrogenase membrane anchor subunit: sdhD (JWZ97_09905).
  Propanoyl-CoA <=> L-erythro-3-Methylmalyl-CoA. Propanoyl-CoA + Glyoxylate <=> L-erythro-3-Methylmalyl-CoA (R00934, EC 4.1.3.24). Catalysed by malyl-CoA/(S)-citramalyl-CoA lyase: JWZ97_01880.
  (3S)-Citramalyl-CoA <=> Acetyl-CoA + Pyruvate (R00237, EC 4.1.3.25). Catalysed by malyl-CoA/(S)-citramalyl-CoA lyase: JWZ97_01880.
  Acetyl-CoA <=> Pyruvate. 2 Reduced ferredoxin + Acetyl-CoA + CO2 + 2 H+ <=> 2 Oxidized ferredoxin + Pyruvate + CoA (R01196, EC 1.2.7.1). Catalysed by pyruvate-ferredoxin/flavodoxin oxidoreductase: nifJ (JWZ97_00850).
  Acetyl-CoA <=> Pyruvate. Pyruvate + CoA + Oxidized flavodoxin <=> Acetyl-CoA + CO2 + Reduced flavodoxin (R10866, EC 1.2.8.1). Catalysed by pyruvate-ferredoxin/flavodoxin oxidoreductase: nifJ.
  Pyruvate <=> Phosphoenolpyruvate. ATP + Pyruvate + Orthophosphate <=> AMP + Phosphoenolpyruvate + Diphosphate (R00206, EC 2.7.9.1). Catalysed by pyruvate, orthophosphate dikinase: JWZ97_16345.
  Succinate <=> Succinyl-CoA. ATP + Succinate + CoA <=> ADP + Orthophosphate + Succinyl-CoA (R00405, EC 6.2.1.5). Catalysed by succinyl-CoA synthetase alpha subunit: sucD (JWZ97_13805); succinyl-CoA synthetase beta subunit: sucC (JWZ97_13800).
  Isocitrate <=> cis-Aconitate. Isocitrate <=> cis-Aconitate + H2O (R01900, EC 4.2.1.3). Catalysed by aconitate hydratase 2 / 2-methylisocitrate dehydratase: acnB (JWZ97_01820).
  cis-Aconitate <=> Citrate. Citrate <=> cis-Aconitate + H2O (R01325, EC 4.2.1.3). Catalysed by aconitate hydratase 2 / 2-methylisocitrate dehydratase: acnB.
  Oxaloacetate + Acetyl-CoA <=> Citrate. Citrate + CoA <=> Acetyl-CoA + H2O + Oxaloacetate (R00351, EC 2.3.3.1). Catalysed by citrate synthase: JWZ97_07185.
  CO2 + D-Ribulose 1,5-bisphosphate <=> 3-Phospho-D-glycerate. D-Ribulose 1,5-bisphosphate + CO2 + H2O <=> 2 3-Phospho-D-glycerate (R00024, EC 4.1.1.39). Catalysed by ribulose-bisphosphate carboxylase large chain: JWZ97_14195.
  3-Phospho-D-glyceroyl phosphate <=> D-Glyceraldehyde 3-phosphate. D-Glyceraldehyde 3-phosphate + Orthophosphate + NAD+ <=> 3-Phospho-D-glyceroyl phosphate + NADH + H+ (R01061, EC 1.2.1.12). Catalysed by glyceraldehyde 3-phosphate dehydrogenase (phosphorylating): gap (JWZ97_13470).
  trans-Cinnamate <=> cis-3-(3-Carboxyethenyl)-3,5-cyclohexadiene-1,2-diol. trans-Cinnamate + Oxygen + NADH + H+ <=> cis-3-(3-Carboxyethenyl)-3,5-cyclohexadiene-1,2-diol + NAD+ (R06783, EC 1.14.12.19). Catalysed by 3-phenylpropionate/trans-cinnamate dioxygenase ferredoxin component: JWZ97_10300.
  CO2 <=> Formylmethanofuran. Formylmethanofuran + 2 Oxidized ferredoxin + H2O <=> Methanofuran + 2 Reduced ferredoxin + CO2 + 2 H+ (R03015, EC 1.2.7.12). Catalysed by formylmethanofuran dehydrogenase subunit A: JWZ97_17395; formylmethanofuran dehydrogenase subunit C: JWZ97_17410.
  Formylmethanofuran <=> 5-Formyl-5,6,7,8-tetrahydromethanopterin. Formylmethanofuran + 5,6,7,8-Tetrahydromethanopterin <=> Methanofuran + 5-Formyl-5,6,7,8-tetrahydromethanopterin (R03390, EC 2.3.1.101). Catalysed by formylmethanofuran--tetrahydromethanopterin N-formyltransferase: fhcD (JWZ97_17405).
  5-Formyl-5,6,7,8-tetrahydromethanopterin <=> 5,10-Methenyltetrahydromethanopterin. 5,10-Methenyltetrahydromethanopterin + H2O <=> 5-Formyl-5,6,7,8-tetrahydromethanopterin + H+ (R03464, EC 3.5.4.27). Catalysed by methenyltetrahydromethanopterin cyclohydrolase: JWZ97_16215.
  Acetyl phosphate <=> Acetyl-CoA. Acetyl-CoA + Orthophosphate <=> CoA + Acetyl phosphate (R00230, EC 2.3.1.8). Catalysed by phosphate acetyltransferase: pta (JWZ97_03185).
  Acetate <=> Acetyl-CoA. ATP + Acetate + CoA <=> AMP + Diphosphate + Acetyl-CoA (R00235, EC 6.2.1.1). Catalysed by acetyl-CoA synthetase: acs (JWZ97_05330).
  5,10-Methenyltetrahydrofolate <=> 5,10-Methylenetetrahydrofolate. 5,10-Methylenetetrahydrofolate + NADP+ <=> 5,10-Methenyltetrahydrofolate + NADPH (R01220, EC 1.5.1.5). Catalysed by methylenetetrahydrofolate/methylenetetrahydromethanopterin dehydrogenase (NADP+): JWZ97_02310.
  5,10-Methylenetetrahydrofolate <=> 5-Methyltetrahydrofolate. 5-Methyltetrahydrofolate + NAD+ <=> 5,10-Methylenetetrahydrofolate + NADH + H+ (R07168, EC 1.5.1.54). Catalysed by methylenetetrahydrofolate reductase (NADH): metF (JWZ97_13865).
  Sulfate <=> Adenylyl sulfate. ATP + Sulfate <=> Diphosphate + Adenylyl sulfate (R00529, EC 2.7.7.4). Catalysed by sulfate adenylyltransferase subunit 1: cysN (JWZ97_01555); sulfate adenylyltransferase subunit 2: cysD (JWZ97_01550).
  3'-Phosphoadenylyl sulfate <=> Sulfite. Thioredoxin + 3'-Phosphoadenylyl sulfate <=> Thioredoxin disulfide + Sulfite + Adenosine 3',5'-bisphosphate (R02021, EC 1.8.4.8). Catalysed by phosphoadenosine phosphosulfate reductase: JWZ97_05170.
  Toluene <=> Benzyl alcohol. Benzyl alcohol + 2 Oxidized ferredoxin + H2O <=> Toluene + Oxygen + 2 Reduced ferredoxin + 2 H+ (R02550, EC 1.14.15.26, 1.14.13.-). Catalysed by toluene monooxygenase system ferredoxin subunit: JWZ97_19245, JWZ97_19670.
  Ammonia <=> Hydroxylamine. Ammonia + Oxygen + Ubiquinol <=> Hydroxylamine + H2O + Ubiquinone (R00148, EC 1.14.99.39). Catalysed by methane/ammonia monooxygenase subunit B: JWZ97_03610, JWZ97_16385; methane/ammonia monooxygenase subunit C: JWZ97_03600, JWZ97_06950, JWZ97_16375.
  Thiosulfate <=> Sulfate. Thiosulfate + 5 H2O + 8 Ferricytochrome c <=> 2 Sulfate + 8 Ferrocytochrome c + 10 H+ (R10151). Catalysed by sulfane dehydrogenase subunit SoxC: soxC (JWZ97_11725); sulfur-oxidizing protein SoxY: JWZ97_07525; sulfur-oxidizing protein SoxZ: soxZ (JWZ97_05210).
  (Z)-But-2-ene-1,2,3-tricarboxylate <=> (2S,3R)-3-Hydroxybutane-1,2,3-tricarboxylate. (2S,3R)-3-Hydroxybutane-1,2,3-tricarboxylate <=> (Z)-But-2-ene-1,2,3-tricarboxylate + H2O (R04425, EC 4.2.1.99). Catalysed by aconitate hydratase 2 / 2-methylisocitrate dehydratase: acnB.
  Acetylene <=> Ethylene. Acetylene + Reduced ferredoxin + 2 H+ + ATP + H2O <=> Ethylene + Oxidized ferredoxin + ADP + Orthophosphate (R05496, EC 1.18.6.1). Catalysed by nitrogenase molybdenum-iron protein alpha chain: nifD (JWZ97_19270); nitrogenase iron protein NifH: nifH (JWZ97_19265).
  Glycolate <=> Glyoxylate. Glycolate + Oxygen <=> Glyoxylate + Hydrogen peroxide (R00475, EC 1.1.3.15). Catalysed by glycolate dehydrogenase FAD-binding subunit: glcE (JWZ97_02450); glycolate dehydrogenase iron-sulfur subunit: glcF (JWZ97_02445).
  Glycolate <=> Glyoxylate. Glycolate + Acceptor <=> Glyoxylate + Reduced acceptor (R00476, EC 1.1.99.14). Catalysed by glycolate dehydrogenase FAD-binding subunit: glcE; glycolate dehydrogenase iron-sulfur subunit: glcF.
  Pyruvate <=> Phosphoenolpyruvate. ATP + Pyruvate <=> ADP + Phosphoenolpyruvate (R00200, EC 2.7.1.40). Catalysed by pyruvate kinase: pyk (JWZ97_13465).
  Pyruvate <=> Acetyl-CoA. Pyruvate + CoA + NAD+ <=> Acetyl-CoA + CO2 + NADH + H+ (R00209, EC 1.2.1.104). Catalysed by pyruvate dehydrogenase E1 component: aceE (JWZ97_07825); dihydrolipoyl dehydrogenase: lpdA (JWZ97_16985); pyruvate dehydrogenase E2 component (dihydrolipoyllysine-residue acetyltransferase): aceF (JWZ97_07820).
  L-Glutamate <=> L-Glutamine. 2 L-Glutamate + 2 Oxidized ferredoxin <=> L-Glutamine + 2-Oxoglutarate + 2 Reduced ferredoxin + 2 H+ (R00021, EC 1.4.7.1). Catalysed by glutamate synthase (ferredoxin): gltB (JWZ97_07345).
  2-Oxoglutarate <=> Succinyl-CoA. 2-Oxoglutarate + CoA + NAD+ <=> Succinyl-CoA + CO2 + NADH + H+ (R08549, EC 1.2.1.105). Catalysed by dihydrolipoyl dehydrogenase: lpdA; 2-oxoglutarate dehydrogenase E2 component (dihydrolipoamide succinyltransferase): odhB (JWZ97_13365).
  L-Glutamate <=> L-Glutamyl-tRNA(Glu). tRNA(Glu) + L-Glutamate + ATP <=> L-Glutamyl-tRNA(Glu) + Diphosphate + AMP (R05578, EC 6.1.1.17). Catalysed by glutamyl-tRNA synthetase: gltX (JWZ97_08665).
  (S)-4-Amino-5-oxopentanoate <=> 5-Aminolevulinate. 5-Aminolevulinate <=> (S)-4-Amino-5-oxopentanoate (R02272, EC 5.4.3.8). Catalysed by glutamate-1-semialdehyde 2,1-aminomutase: hemL (JWZ97_14785).
  5-Aminolevulinate <=> Porphobilinogen. 2 5-Aminolevulinate <=> Porphobilinogen + 2 H2O (R00036, EC 4.2.1.24). Catalysed by porphobilinogen synthase: hemB (JWZ97_13730).
  Porphobilinogen <=> Hydroxymethylbilane. 4 Porphobilinogen + H2O <=> Hydroxymethylbilane + 4 Ammonia (R00084, EC 2.5.1.61). Catalysed by hydroxymethylbilane synthase: hemC (JWZ97_14265).
  Uroporphyrinogen III <=> Precorrin 2. 2 S-Adenosyl-L-methionine + Uroporphyrinogen III <=> 2 S-Adenosyl-L-homocysteine + Precorrin 2 (R03194, EC 2.1.1.107). Catalysed by uroporphyrin-III C-methyltransferase / precorrin-2 dehydrogenase / sirohydrochlorin ferrochelatase: cobA (JWZ97_05595).
  Precorrin 2 <=> Sirohydrochlorin. Precorrin 2 + NAD+ <=> Sirohydrochlorin + NADH + H+ (R03947, EC 1.3.1.76). Catalysed by uroporphyrin-III C-methyltransferase / precorrin-2 dehydrogenase / sirohydrochlorin ferrochelatase: cobA.
  L-Serine <=> O-Acetyl-L-serine. L-Serine + Acetyl-CoA <=> O-Acetyl-L-serine + CoA (R00586, EC 2.3.1.30). Catalysed by serine O-acetyltransferase: cysE (JWZ97_19490).
  Hydrogen sulfide + O-Acetyl-L-serine <=> Acetate + L-Cysteine. O-Acetyl-L-serine + Hydrogen sulfide <=> L-Cysteine + Acetate (R00897, EC 2.5.1.47). Catalysed by cysteine synthase: cysK (JWZ97_05485), cysK (JWZ97_14750).
  L-Serine <=> 5,10-Methylenetetrahydromethanopterin. L-Serine + 5,6,7,8-Tetrahydromethanopterin <=> 5,10-Methylenetetrahydromethanopterin + Glycine + H2O (R09099, EC 2.1.2.1). Catalysed by glycine hydroxymethyltransferase: JWZ97_02270.
  5,10-Methylenetetrahydromethanopterin <=> 5,10-Methenyltetrahydromethanopterin. 5,10-Methylenetetrahydromethanopterin + NADP+ <=> 5,10-Methenyltetrahydromethanopterin + NADPH (R08059, EC 1.5.1.-). Catalysed by methylenetetrahydrofolate/methylenetetrahydromethanopterin dehydrogenase (NADP+): JWZ97_02310; methylene-tetrahydromethanopterin dehydrogenase: JWZ97_16350, JWZ97_16355.
  alpha-D-Glucose 6-phosphate <=> beta-D-Fructose 6-phosphate (R02740, EC 5.3.1.9). Catalysed by glucose-6-phosphate isomerase: pgi.
  Formate <=> CO2. Formate + NAD+ <=> H+ + CO2 + NADH (R00519, EC 1.17.1.9). Catalysed by formate dehydrogenase major subunit: fdnG (JWZ97_13145), fdhF (JWZ97_18600); formate dehydrogenase subunit gamma: JWZ97_18610.
  Formylmethanofuran <=> Formate. Formylmethanofuran + H2O <=> Formate + Methanofuran (R08060, EC 1.2.7.12). Catalysed by formylmethanofuran dehydrogenase subunit A: JWZ97_17395; formylmethanofuran dehydrogenase subunit C: JWZ97_17410.
  Formaldehyde <=> 5,10-Methylenetetrahydromethanopterin. 5,6,7,8-Tetrahydromethanopterin + Formaldehyde <=> 5,10-Methylenetetrahydromethanopterin + H2O (R08058, EC 4.2.1.147). Catalysed by 5,6,7,8-tetrahydromethanopterin hydro-lyase: fae (JWZ97_13880), fae (JWZ97_16230).
  Toluene <=> 3-Cresol. Toluene + Oxygen + NADPH + H+ <=> 3-Cresol + NADP+ + H2O (R03562, EC 1.14.13.-). Catalysed by toluene monooxygenase system ferredoxin subunit: JWZ97_19245, JWZ97_19670.
  Toluene <=> 4-Cresol. Toluene + NADH + H+ + Oxygen <=> 4-Cresol + NAD+ + H2O (R05666, EC 1.14.13.236). Catalysed by toluene monooxygenase system ferredoxin subunit: JWZ97_19245, JWZ97_19670.
  Urea <=> HCO3- + Ammonia. Urea + 2 H2O <=> HCO3- + 2 Ammonia (R13420, EC 3.5.1.5). Catalysed by urease subunit alpha: ureC (JWZ97_00815).
  Ammonia <=> L-Glutamine. ATP + L-Glutamate + Ammonia <=> ADP + Orthophosphate + L-Glutamine (R00253, EC 6.3.1.2). Catalysed by glutamine synthetase: glnA (JWZ97_11760).
  3'-Phosphoadenylyl sulfate <=> Adenylyl sulfate. 3'-Phosphoadenylyl sulfate + H2O <=> Adenylyl sulfate + Orthophosphate (R00508, EC 3.1.3.7). Catalysed by 3'(2'), 5'-bisphosphate nucleotidase: cysQ (JWZ97_15360).
  O-Succinyl-L-homoserine + Hydrogen sulfide <=> L-Homocysteine + Succinate (R01288, EC 2.5.1.48, 2.5.1.-). Catalysed by cystathionine gamma-synthase: JWZ97_11230; O-succinylhomoserine sulfhydrylase: JWZ97_18215.
  Nitrogen <=> Ammonia. 16 ATP + Nitrogen + 8 Reduced ferredoxin + 8 H+ + 16 H2O <=> 16 Orthophosphate + 16 ADP + 8 Oxidized ferredoxin + 2 Ammonia + Hydrogen (R05185, EC 1.18.6.1). Catalysed by nitrogenase molybdenum-iron protein alpha chain: nifD; nitrogenase iron protein NifH: nifH.
  Thiosulfate <=> Sulfite. Thiosulfate + Cyanide ion <=> Sulfite + Thiocyanate (R01931, EC 2.8.1.1). Catalysed by thiosulfate/3-mercaptopyruvate sulfurtransferase: sseA (JWZ97_09150); thiosulfate sulfurtransferase: JWZ97_19225.
  D-Glucose 1-phosphate <=> UDP-glucose. UTP + D-Glucose 1-phosphate <=> Diphosphate + UDP-glucose (R00289, EC 2.7.7.9). Catalysed by UTP--glucose-1-phosphate uridylyltransferase: galU (JWZ97_02760), galU (JWZ97_10385).
  O-Phospho-L-serine <=> L-Serine. O-Phospho-L-serine + H2O <=> L-Serine + Orthophosphate (R00582, EC 3.1.3.3). Catalysed by phosphoserine phosphatase: serB (JWZ97_06570); phosphoserine phosphatase: JWZ97_02190.
  beta-D-Glucose <=> beta-D-Glucose 6-phosphate. ATP + beta-D-Glucose <=> ADP + beta-D-Glucose 6-phosphate (R01600, EC 2.7.1.2). Catalysed by glucokinase: glk (JWZ97_03875).
  alpha-D-Glucose <=> alpha-D-Glucose 6-phosphate. ATP + alpha-D-Glucose <=> ADP + alpha-D-Glucose 6-phosphate (R01786, EC 2.7.1.2). Catalysed by glucokinase: glk.
  L-Homoserine <=> L-Aspartate 4-semialdehyde. L-Homoserine + NAD+ <=> L-Aspartate 4-semialdehyde + NADH + H+ (R01773, EC 1.1.1.3). Catalysed by homoserine dehydrogenase: JWZ97_10505.
  L-Homoserine <=> L-Aspartate 4-semialdehyde. L-Homoserine + NADP+ <=> L-Aspartate 4-semialdehyde + NADPH + H+ (R01775, EC 1.1.1.3). Catalysed by homoserine dehydrogenase: JWZ97_10505.
  N-Succinyl-LL-2,6-diaminoheptanedioate <=> LL-2,6-Diaminoheptanedioate. N-Succinyl-LL-2,6-diaminoheptanedioate + H2O <=> Succinate + LL-2,6-Diaminoheptanedioate (R02734, EC 3.5.1.18). Catalysed by succinyl-diaminopimelate desuccinylase: dapE (JWZ97_17850).
  LL-2,6-Diaminoheptanedioate <=> meso-2,6-Diaminoheptanedioate (R02735, EC 5.1.1.7). Catalysed by diaminopimelate epimerase: dapF (JWZ97_18995).
  meso-2,6-Diaminoheptanedioate <=> L-Lysine. meso-2,6-Diaminoheptanedioate <=> L-Lysine + CO2 (R00451, EC 4.1.1.20). Catalysed by diaminopimelate decarboxylase: lysA (JWZ97_18990).
  D-Allose 6-phosphate <=> D-Allulose 6-phosphate (R09030, EC 5.3.1.6). Catalysed by ribose 5-phosphate isomerase B: rpiB.
  O-Phospho-L-serine <=> 3-Phosphonooxypyruvate. O-Phospho-L-serine + 2-Oxoglutarate <=> 3-Phosphonooxypyruvate + L-Glutamate (R04173, EC 2.6.1.52). Catalysed by phosphoserine aminotransferase: serC (JWZ97_09820).
  2,3,4,5-Tetrahydrodipicolinate <=> (2S,4S)-4-Hydroxy-2,3,4,5-tetrahydrodipicolinate. 2,3,4,5-Tetrahydrodipicolinate + NAD+ + H2O <=> (2S,4S)-4-Hydroxy-2,3,4,5-tetrahydrodipicolinate + NADH + H+ (R04198, EC 1.17.1.8). Catalysed by 4-hydroxy-tetrahydrodipicolinate reductase: dapB (JWZ97_02355).
  2,3,4,5-Tetrahydrodipicolinate <=> (2S,4S)-4-Hydroxy-2,3,4,5-tetrahydrodipicolinate. 2,3,4,5-Tetrahydrodipicolinate + NADP+ + H2O <=> (2S,4S)-4-Hydroxy-2,3,4,5-tetrahydrodipicolinate + NADPH + H+ (R04199, EC 1.17.1.8). Catalysed by 4-hydroxy-tetrahydrodipicolinate reductase: dapB.
  Protoanemonin <=> cis-Acetylacrylate. Protoanemonin + H2O <=> cis-Acetylacrylate (R05510, EC 3.1.1.45). Catalysed by carboxymethylenebutenolidase: JWZ97_14960.
  2,3,4,5-Tetrahydrodipicolinate <=> N-Succinyl-2-L-amino-6-oxoheptanedioate. Succinyl-CoA + 2,3,4,5-Tetrahydrodipicolinate + H2O <=> CoA + N-Succinyl-2-L-amino-6-oxoheptanedioate (R04365, EC 2.3.1.117). Catalysed by 2,3,4,5-tetrahydropyridine-2,6-dicarboxylate N-succinyltransferase: dapD (JWZ97_18670).
  N-Succinyl-LL-2,6-diaminoheptanedioate <=> N-Succinyl-2-L-amino-6-oxoheptanedioate. N-Succinyl-LL-2,6-diaminoheptanedioate + 2-Oxoglutarate <=> N-Succinyl-2-L-amino-6-oxoheptanedioate + L-Glutamate (R04475, EC 2.6.1.17). Catalysed by N-succinyldiaminopimelate aminotransferase: dapC (JWZ97_18675).
  cis-4-Carboxymethylenebut-2-en-4-olide <=> 2-Maleylacetate. cis-4-Carboxymethylenebut-2-en-4-olide + H2O <=> 2-Maleylacetate (R03893, EC 3.1.1.45). Catalysed by carboxymethylenebutenolidase: JWZ97_14960.
  1,2-Dichloroethane <=> 2-Chloroethanol. 1,2-Dichloroethane + H2O <=> 2-Chloroethanol + Hydrochloric acid (R05284, EC 3.8.1.5). Catalysed by haloalkane dehalogenase: JWZ97_05105.
  2-Chloroethanol <=> Chloroacetaldehyde. 2-Chloroethanol + 2 Ferricytochrome cL <=> Chloroacetaldehyde + 2 Ferrocytochrome cL + 2 H+ (R09128, EC 1.1.2.7). Catalysed by methanol dehydrogenase (cytochrome c) subunit 1: JWZ97_00520; methanol dehydrogenase (cytochrome c) subunit 2: JWZ97_00535.
  trans-1,3-Dichloropropene <=> trans-3-Chloro-2-propene-1-ol. trans-1,3-Dichloropropene + H2O <=> trans-3-Chloro-2-propene-1-ol + Hydrochloric acid (R05367, EC 3.8.1.5). Catalysed by haloalkane dehalogenase: JWZ97_05105.
  cis-1,3-Dichloropropene <=> cis-3-Chloro-2-propene-1-ol. cis-1,3-Dichloropropene + H2O <=> cis-3-Chloro-2-propene-1-ol + Hydrochloric acid (R05368, EC 3.8.1.5). Catalysed by haloalkane dehalogenase: JWZ97_05105.
  1,3,4,6-Tetrachloro-1,4-cyclohexadiene <=> 2,4,5-Trichloro-2,5-cyclohexadiene-1-ol. 1,3,4,6-Tetrachloro-1,4-cyclohexadiene + H2O <=> 2,4,5-Trichloro-2,5-cyclohexadiene-1-ol + Hydrochloric acid (R05369, EC 3.8.1.5). Catalysed by haloalkane dehalogenase: JWZ97_05105.
  2,4,5-Trichloro-2,5-cyclohexadiene-1-ol <=> 2,5-Dichloro-2,5-cyclohexadiene-1,4-diol. 2,4,5-Trichloro-2,5-cyclohexadiene-1-ol + H2O <=> 2,5-Dichloro-2,5-cyclohexadiene-1,4-diol + Hydrochloric acid (R05370, EC 3.8.1.5). Catalysed by haloalkane dehalogenase: JWZ97_05105.
  Phenylpropanoate <=> cis-3-(Carboxy-ethyl)-3,5-cyclo-hexadiene-1,2-diol. Phenylpropanoate + Oxygen + NADH + H+ <=> cis-3-(Carboxy-ethyl)-3,5-cyclo-hexadiene-1,2-diol + NAD+ (R06782, EC 1.14.12.19). Catalysed by 3-phenylpropionate/trans-cinnamate dioxygenase ferredoxin component: JWZ97_10300.
  cis-2-Chloro-4-carboxymethylenebut-2-en-1,4-olide <=> 2-Chloromaleylacetate. cis-2-Chloro-4-carboxymethylenebut-2-en-1,4-olide + H2O <=> 2-Chloromaleylacetate (R05511, EC 3.1.1.45). Catalysed by carboxymethylenebutenolidase: JWZ97_14960.
  trans-4-Carboxymethylenebut-2-en-4-olide <=> 2-Maleylacetate. trans-4-Carboxymethylenebut-2-en-4-olide + H2O <=> 2-Maleylacetate (R06838, EC 3.1.1.45). Catalysed by carboxymethylenebutenolidase: JWZ97_14960.
  2,5-Dichloro-carboxymethylenebut-2-en-4-olide <=> 2,5-Dichloro-4-oxohex-2-enedioate. 2,5-Dichloro-carboxymethylenebut-2-en-4-olide + H2O <=> 2,5-Dichloro-4-oxohex-2-enedioate (R06835, EC 3.1.1.45). Catalysed by carboxymethylenebutenolidase: JWZ97_14960.
  beta-1,2,3,4,5,6-Hexachlorocyclohexane <=> beta-2,3,4,5,6-Pentachlorocyclohexanol. beta-1,2,3,4,5,6-Hexachlorocyclohexane + H2O <=> beta-2,3,4,5,6-Pentachlorocyclohexanol + Hydrochloric acid (R07669, EC 3.8.1.5). Catalysed by haloalkane dehalogenase: JWZ97_05105.
  beta-2,3,4,5,6-Pentachlorocyclohexanol <=> beta-2,3,5,6-Tetrachloro-1,4-cyclohexanediol. beta-2,3,4,5,6-Pentachlorocyclohexanol + H2O <=> beta-2,3,5,6-Tetrachloro-1,4-cyclohexanediol + Hydrochloric acid (R07670, EC 3.8.1.5). Catalysed by haloalkane dehalogenase: JWZ97_05105.
  5-Fluoromuconolactone <=> 2-Maleylacetate. 5-Fluoromuconolactone + H2O <=> 2-Maleylacetate + Hydrofluoric acid (R08120, EC 3.1.1.45). Catalysed by carboxymethylenebutenolidase: JWZ97_14960.
  4-Fluoromuconolactone <=> 2-Maleylacetate. 4-Fluoromuconolactone + H2O <=> 2-Maleylacetate + Hydrofluoric acid (R08121, EC 3.1.1.45). Catalysed by carboxymethylenebutenolidase: JWZ97_14960.
  Ethanol <=> Acetaldehyde. Ethanol + 2 Ferricytochrome cL <=> Acetaldehyde + 2 Ferrocytochrome cL + 2 H+ (R09127, EC 1.1.2.7). Catalysed by methanol dehydrogenase (cytochrome c) subunit 1: JWZ97_00520; methanol dehydrogenase (cytochrome c) subunit 2: JWZ97_00535.
  2,3,5-Trichlorodienelactone <=> 2,3,5-Trichloromaleylacetate. 2,3,5-Trichlorodienelactone + H2O <=> 2,3,5-Trichloromaleylacetate (R09136, EC 3.1.1.45). Catalysed by carboxymethylenebutenolidase: JWZ97_14960.
  3-Chloro-2-methyldienelactone <=> 3-Chloro-2-methylmaleylacetate. 3-Chloro-2-methyldienelactone + H2O <=> 3-Chloro-2-methylmaleylacetate (R09220, EC 3.1.1.45). Catalysed by carboxymethylenebutenolidase: JWZ97_14960.
  2-Chloro-5-methyl-cis-dienelactone <=> 2-Chloro-5-methylmaleylacetate. 2-Chloro-5-methyl-cis-dienelactone + H2O <=> 2-Chloro-5-methylmaleylacetate (R09222, EC 3.1.1.45). Catalysed by carboxymethylenebutenolidase: JWZ97_14960.
  Methanesulfonic acid <=> Sulfite. Methanesulfonic acid + NADH + H+ + Oxygen <=> Formaldehyde + NAD+ + Sulfite + H2O (R09513, EC 1.14.13.111). Catalysed by toluene monooxygenase system ferredoxin subunit: JWZ97_19245, JWZ97_19670.
  Methanesulfonic acid <=> Sulfite. Methanesulfonic acid + Reduced FMN + Oxygen <=> FMN + Sulfite + H2O + Formaldehyde (R10206, EC 1.14.14.34, 1.14.14.5). Catalysed by alkanesulfonate monooxygenase: ssuD (JWZ97_12855).

Other genes on the map
  JWZ97_00550: mxaA protein [K16256]
  JWZ97_06410: mxaA protein [K16256]
  JWZ97_00555: mxaC protein [K16257]
  JWZ97_06405: mxaC protein [K16257]
  JWZ97_00560: mxaK protein [K16258]
  JWZ97_06400: mxaK protein [K16258]
  JWZ97_00565: mxaL protein [K16259]
  JWZ97_06395: mxaL protein [K16259]

Modules complete in this genome
  Formaldehyde assimilation, ribulose monophosphate pathway (M00345)
  Pentose phosphate pathway, oxidative phase, glucose-6P => ribulose-5P (M00006)
  Pentose phosphate pathway, non-oxidative phase, fructose-6P => ribose-5P (M00007)
  Entner-Doudoroff pathway, glucose-6P => glyceraldehyde-3P + pyruvate (M00008)
  Assimilatory nitrate reduction, nitrate => ammonia (M00531)
  Phosphate acetyltransferase-acetate kinase pathway, acetyl-CoA => acetate (M00579)
  Pentose phosphate pathway, archaea, fructose-6P => ribose-5P (M00580)
  Methane oxidation, methanotroph, methane => formaldehyde (M00174)
